One subsystem of SRR9219922.asm1 (Gibbons-Lab/2021_microbiome_course_data), a genome-scale metabolic model of an organism or community that the file does not name: 8 reactions and 7 genes.
The model file names no subsystems; reactions are grouped by the subsystem or pathway that their identifiers have in BiGG, VMH, KEGG or MetaCyc, so a group may be only a fragment of its pathway.

- ATP + D-Galactose -> ADP + D-Galactose 6-phosphate + H+ in the cytosol. A6PAG, encoded by k141_202_10.
- ATP + Beta D-Galactose -> ADP + D-Galactose 6-phosphate + H+ in the cytosol. A6PAG2, encoded by k141_202_10.
- ATP + Beta-D-fructose -> ADP + D-Fructose 6-phosphate + H+ in the cytosol. ABFPT2, no gene assigned.
- CTP + D-Fructose 6-phosphate -> CDP + D-Fructose 1,6-bisphosphate + H+ in the cytosol. CD6P, encoded by k141_208_11 or k141_374_2.
- D-Fructose 6-phosphate + ITP -> D-Fructose 1,6-bisphosphate + H+ + IDP in the cytosol. ID6P, encoded by k141_208_11 or k141_374_2.
- D-Fructose 6-phosphate + UTP -> D-Fructose 1,6-bisphosphate + H+ + UDP in the cytosol. UTP:D-fructose-6-phosphate 1-phosphotransferase EC:2.7.1.11, encoded by k141_208_11 or k141_374_2.
- D-Fructose 1-phosphate <-> Dihydroxyacetone phosphate + D-Glyceraldehyde in the cytosol. D Fructose 1 phosphate D glyceraldehyde 3 phosphate lyase (EC 4.1.2.13), encoded by k141_151_3.
- NAD+ + D-Sorbitol -> D-Fructose + H+ + NADH in the cytosol. D sorbitol dehydrogenase  D fructose producing (EC 1.1.1.14, 1.1.1.15), encoded by k141_164_6 or k141_187_13 or k141_398_9.

Genes: k141_202_10, k141_208_11, k141_374_2, k141_151_3, k141_164_6, k141_187_13, k141_398_9

Subsystem: Fructose and mannose metabolism